ubiquinol-8 biosynthesis (prokaryotic) in Brevundimonas naejangsanensis
Subsystem of Brevundimonas-naejangsanensis (paromita98/RECONSTRUCTION-OF-GENOME-SCALE-METABOLIC-MODEL), a genome-scale metabolic model of Brevundimonas naejangsanensis. It holds 12 reactions and 2 genes.

reaction | equation | compartment | EC | gene rule | PMID
rxn03391_c0: rxn03391 | S-Adenosyl-L-methionine + 2-Hexaprenyl-6-methoxy-1,4-benzoquinone -> H+ + S-Adenosyl-homocysteine + 2-Hexaprenyl-3-methyl-6-methoxy-1,4-benzoquinone | cytosol | 2.1.1.201 | NZ_CP032707_1_789288_788560 | -
rxn03395_c0: S-adenosyl-L-methionine:3-(all-trans-octaprenyl)benzene-1,2-diol 2-O-methyltransferase | S-Adenosyl-L-methionine + 2-Octaprenyl-6-hydroxyphenol <-> H+ + S-Adenosyl-homocysteine + 2-Octaprenyl-6-methoxyphenol | cytosol | 2.1.1.222 | NZ_CP032707_1_1371001_1370282 | -
rxn05003_c0: S-adenosyl-L-methionine:2-nonaprenyl-3-methyl-5-hydroxy-6-methoxy-1,4-benzoquinone 3-O-methyltransferase | S-Adenosyl-L-methionine + 3-Demethylubiquinone-9 <-> S-Adenosyl-homocysteine + Ubiquinone-9 | cytosol | 2.1.1.64 | NZ_CP032707_1_1371001_1370282 | -
rxn08353_c0: 5-demethylubiquinone-8 methyltransferase | S-Adenosyl-L-methionine + 2-Octaprenyl-3-methyl-5-hydroxy-6-methoxy-1,4-benzoquinol <-> H+ + S-Adenosyl-homocysteine + Ubiquinol-8 | cytosol | 2.1.1.64 | NZ_CP032707_1_1371001_1370282 | -
rxn11946_c0: 3-demethylubiquinone-9 3-o-methyltransferase | S-Adenosyl-L-methionine + 2-Octaprenyl-3-methyl-5-hydroxy-6-methoxy-1,4-benzoquinone <-> H+ + S-Adenosyl-homocysteine + Ubiquinone-8 | cytosol | 2.1.1.64 | NZ_CP032707_1_1371001_1370282 | -
rxn14029_c0: S-adenosyl-L-methionine:3-polyprenylcatechol 1-O-methyltransferase | S-Adenosyl-L-methionine + 3-Polyprenylcatechol <-> H+ + S-Adenosyl-homocysteine + 2-Polyprenyl-6-methoxyphenol | cytosol | 2.1.1.222 | NZ_CP032707_1_1371001_1370282 | -
rxn15785_c0: R08781 | S-Adenosyl-L-methionine + 2-Polyprenyl-3-methyl-5-hydroxy-6-methoxy-1,4-benzoquinone <-> H+ + S-Adenosyl-homocysteine + Q | cytosol | 2.1.1.64 | NZ_CP032707_1_1371001_1370282 | -
rxn03397_c0 | S-Adenosyl-L-methionine + 2-Octaprenyl-6-methoxy-1,4-benzoquinone -> H+ + S-Adenosyl-homocysteine + 2-Octaprenyl-3-methyl-6-methoxy-1,4-benzoquinone | cytosol | 2.1.1.201 | NZ_CP032707_1_789288_788560 | -
rxn03894_c0: rxn03894 | 4-Hydroxybenzoate + all-trans-Hexaprenyl diphosphate -> PPi + H+ + 3-Hexaprenyl-4-hydroxybenzoate | cytosol | 2.5.1.39 | - | -
rxn05034_c0: solanesyl-diphosphate:4-hydroxybenzoate nonaprenyltransferase | 4-Hydroxybenzoate + Solanesyl diphosphate -> PPi + H+ + Nonaprenyl-4-hydroxybenzoate | cytosol | 2.5.1.39 | - | -
rxn09039_c0: 2-Octaprenyl-6-methoxy-benzoquinol methylase | S-Adenosyl-L-methionine + 2-Octaprenyl-6-methoxy-1,4-benzoquinol -> H+ + S-Adenosyl-homocysteine + 2-Octaprenyl3-methyl-6-methoxy- 1,4-benzoquinol | cytosol | 2.1.1.201 | NZ_CP032707_1_789288_788560 | -
rxn15783_c0: R08774 | S-Adenosyl-L-methionine + 2-Polyprenyl-6-methoxy-1,4-benzoquinone -> H+ + S-Adenosyl-homocysteine + 2-Polyprenyl-3-methyl-6-methoxy-1,4-benzoquinone | cytosol | 2.1.1.201 | NZ_CP032707_1_789288_788560 | -

Genes: NZ_CP032707_1_789288_788560, NZ_CP032707_1_1371001_1370282